Gut microbiome atlas model msp_0610: Nitrotoluene degradation
Organism: Fusobacterium nucleatum subsp. animalis (metagenomic species pangenome msp_0610)
3 reactions.
The model file names no subsystems; reactions are grouped by the subsystem or pathway that their identifiers have in BiGG, VMH, KEGG or MetaCyc, so a group may be only a fragment of its pathway.

1. rxn07804, EC 1.-.-.-
   2 NADPH + 2 H+ + Trinitrotoluene → H2O + 2 NADP + 4-Hydroxylamino-2,6-dinitrotoluene  (cytosol)

2. rxn07807, EC 1.-.-.-
   2 NADH + 2 H+ + Trinitrotoluene → H2O + 2 NAD + 4-Hydroxylamino-2,6-dinitrotoluene  (cytosol)

3. rxn07832, EC 1.-.-.-
   2 NADH + 2 H+ + Trinitrotoluene ⇌ H2O + 2 NAD + 2-Hydroxylamino-4,6-dinitrotoluene  (cytosol)